Folate Metabolism in an organism or community that the file does not name
Subsystem of SRR9221974.asm1 (Gibbons-Lab/2021_microbiome_course_data), a genome-scale metabolic model of an organism or community that the file does not name. It holds 13 reactions and 12 genes.
The model file names no subsystems; reactions are grouped by the subsystem or pathway that their identifiers have in BiGG, VMH, KEGG or MetaCyc, so a group may be only a fragment of its pathway.

reaction | equation | compartment | EC | gene rule | PMID
AKP1: Alkaline phosphatase  Dihydroneopterin | 2-Amino-4-hydroxy-6-(erythro-1,2,3-trihydroxypropyl)dihydropteridine triphosphate + 3 H2O → Dihydroneopterin + 2 H+ + 3 Phosphate | cytosol | 3.1.3.1 | k79_119_96 or k79_54_72 | -
FOLR2: Folate reductase | Folate + Nicotinamide adenine dinucleotide phosphate - reduced + H+ → 7,8-Dihydrofolate + Nicotinamide adenine dinucleotide phosphate | cytosol | 1.5.1.3 | k79_99_53 | -
FTHFLi: Formate-tetrahydrofolate ligase | ATP + Formate + 5,6,7,8-Tetrahydrofolate → 10-Formyltetrahydrofolate + ADP + Phosphate | cytosol | 6.3.4.3 | k79_47_64 or k79_55_14 | -
MTHFC: Methenyltetrahydrofolate cyclohydrolase | H2O + 5,10-Methenyltetrahydrofolate ⇌ 10-Formyltetrahydrofolate + H+ | cytosol | 1.5.1.15, 3.5.4.9 | k79_47_64 or k79_55_14 | -
GCALDD: Glycolaldehyde dehydrogenase | Glycolaldehyde + H2O + Nicotinamide adenine dinucleotide → Glycolate + 2 H+ + Nicotinamide adenine dinucleotide - reduced | cytosol | 1.2.1.21 | k79_54_63 | -
GLYCL: Glycine Cleavage System | Glycine + Nicotinamide adenine dinucleotide + 5,6,7,8-Tetrahydrofolate → CO2 + 5,10-Methylenetetrahydrofolate + Nicotinamide adenine dinucleotide - reduced + Ammonium | cytosol | 1.4.4.2, 1.8.1.4, 2.1.2.10 | k79_35_173 | -
MTHFD: Methylenetetrahydrofolate dehydrogenase (NADP) | 5,10-Methylenetetrahydrofolate + Nicotinamide adenine dinucleotide phosphate ⇌ 5,10-Methenyltetrahydrofolate + Nicotinamide adenine dinucleotide phosphate - reduced | cytosol | 1.5.1.5 | k79_47_64 or k79_55_14 | -
MTHFC_1: Methenyltetrahydrofolate cyclohydrolase | H2O + 5,10-Methenyltetrahydrofolate → 10-Formyltetrahydrofolate + H+ | cytosol | 1.5.1.15, 3.5.4.9 | k79_55_14 | -
THFAT: Tetrahydrofolate aminomethyltransferase | H2O + 5,10-Methenyltetrahydrofolate → 5-Formyltetrahydrofolate + H+ | cytosol | 2.1.2.10 | k79_55_13 | -
FTHFCL: 5 formethyltetrahydrofolate cyclo ligase | 5-Formyltetrahydrofolate + ATP → ADP + 5,10-Methenyltetrahydrofolate + Phosphate | cytosol | 6.3.3.2 | k79_77_21 | -
MTHFD2i: Methylenetetrahydrofolate dehydrogenase  NAD | 5,10-Methylenetetrahydrofolate + Nicotinamide adenine dinucleotide → 5,10-Methenyltetrahydrofolate + Nicotinamide adenine dinucleotide - reduced | cytosol | 1.5.1.15 | k79_55_14 | -
HPPK: 2-amino-4-hydroxy-6-hydroxymethyldihydropteridine diphosphokinase | 2 Amino 4 hydroxy 6 hydroxymethyl 7 8 dihydropteridine + ATP → 2 Amino 4 hydroxy 6 hydroxymethyl 7 8 dihydropteridine diphosphate + AMP + H+ | cytosol | - | k79_101_55 or k79_101_57 or k79_83_97 | -
FOLD3: Dihydropteroate synthase | 2 Amino 4 hydroxy 6 hydroxymethyl 7 8 dihydropteridine diphosphate + 4-Aminobenzoate → Dihydropteroate + Diphosphate | cytosol | 2.5.1.15 | k79_101_55 | -

Genes: k79_119_96, k79_54_72, k79_101_55, k79_99_53, k79_77_21, k79_47_64, k79_55_14, k79_54_63, k79_35_173, k79_101_57, k79_83_97, k79_55_13